One subsystem of CS_bin_18_pep (JianfengLiu1/Biohydrogen_GEMs_iMeta), a genome-scale metabolic model of an organism or community that the file does not name: 3 reactions and 3 genes.
The model file names no subsystems; reactions are grouped by the subsystem or pathway that their identifiers have in BiGG, VMH, KEGG or MetaCyc, so a group may be only a fragment of its pathway.

1. FGFT_1
   N1-(5-Phospho-D-ribosyl)glycinamide + H2O + 5,10-Methenyltetrahydrofolate => N2-Formyl-N1-(5-phospho-D-ribosyl)glycinamide + 2 H+ + 5,6,7,8-Tetrahydrofolate  (cytosol)
   Genes: CS_bin_18_GM000532

2. Glycine cleavage complex, EC 2.1.2.10
   S Aminomethyldihydrolipoylprotein CH6NS2X + 5,6,7,8-Tetrahydrofolate => Dihydrolipolprotein H2S2X + 5,10-Methylenetetrahydrofolate + Ammonium  (cytosol)
   Genes: CS_bin_18_GM001897

3. MRF
   Reduced ferredoxin + 3 H+ + 5,10-Methylenetetrahydrofolate => 5-Methyltetrahydrofolate + Oxidized ferredoxin  (cytosol)
   Genes: CS_bin_18_GM000140

Genes: CS_bin_18_GM000532, CS_bin_18_GM001897, CS_bin_18_GM000140

Subsystem: One carbon pool by folate